Path2Models BMID000000142044: Lysine degradation
Organism: Ruthia magnifica subsp. Calyptogena magnifica
2 reactions and 2 genes.
The model assigns no subsystems; reactions are grouped by the KEGG pathway of their KEGG reaction, so a group may be only a fragment of its pathway. Arrows are two-way because the pipeline did not curate directions.

1. D-Lysine:2-oxocarboxylate aminotransferase (MNXR15177_i), EC 2.6.1.21
   a 2-oxocarboxylate + D-lysinium(1+) <=> a D-amino acid + 6-amino-2-oxohexanoic acid zwitterion  (intracellular)
   Genes: Rmag_0469

2. L-Lysine 2,3-aminomutase (MNXR3345_i), EC 5.4.3.2
   L-lysinium(1+) <=> (3S)-3,6-diammoniohexanoate  (intracellular)
   Genes: Rmag_0322

Genes: Rmag_0469, Rmag_0322